One subsystem of Path2Models BMID000000141616, a genome-scale metabolic model of Flavobacterium psychrophilum (strain JIP02/86 / ATCC 49511): 2 reactions and 2 genes.
The model assigns no subsystems; reactions are grouped by the KEGG pathway of their KEGG reaction, so a group may be only a fragment of its pathway. Arrows are two-way because the pipeline did not curate directions.

1. (S)-3-Hydroxybutanoyl-CoA hydro-lyase, EC 4.2.1.-, 4.2.1.116, 4.2.1.17, 4.2.1.55
   H2O + crotonoyl-CoA(4-) <-> (S)-3-hydroxybutanoyl-CoA(4-)  (intracellular)
   Genes: FP0049
   KEGG R03026

2. R07833, EC 2.3.1.-
   CoA + 3-hydroxy-5- oxohexanoyl-CoA <-> acetyl-CoA(4-) + (S)-3-hydroxybutanoyl-CoA(4-)  (intracellular)
   Genes: FP1934
   KEGG R07833

Genes: FP0049, FP1934

Subsystem: Aminobenzoate degradation